One subsystem of Path2Models BMID000000141653, a genome-scale metabolic model of Caldisericum exile (strain DSM 21853 / NBRC 104410 / AZM16c01): 35 reactions and 37 genes.
The model assigns no subsystems; reactions are grouped by the KEGG pathway of their KEGG reaction, so a group may be only a fragment of its pathway. Arrows are two-way because the pipeline did not curate directions.

1. D-fructose-1,6-bisphosphate D-glyceraldehyde-3-phosphate-lyase (glycerone-phosphate-forming), EC 4.1.2.13
   D-fructofuranose 1,6-bisphosphate(4-) ⇌ D-glyceraldehyde 3-phosphate + glycerone phosphate  (intracellular)
   Genes: CSE_03520
   KEGG R01068, R01070

2. D-glyceraldehyde-3-phosphate:NAD+ oxidoreductase (phosphorylating), EC 1.2.1.12, 1.2.1.13, 1.2.1.59
   H(+) + NADH(2-) + 3-phosphonato-D-glyceroyl phosphate(4-) ⇌ D-glyceraldehyde 3-phosphate + NAD(+) + phosphate  (intracellular)
   Genes: CSE_06480
   KEGG R01061

3. D-glyceraldehyde-3-phosphate aldose-ketose-isomerase, EC 5.3.1.1
   glycerone phosphate ⇌ D-glyceraldehyde 3-phosphate  (intracellular)
   Genes: CSE_08190
   KEGG R01015

4. D-glyceraldehyde-3-phosphate:ferredoxin oxidoreductase, EC 1.2.7.5, 1.2.7.6
   2 H(+) + 3-phospho-D-glycerate + 2 reduced ferredoxin ⇌ 2 oxidized ferredoxin + H2O + D-glyceraldehyde 3-phosphate  (intracellular)
   Genes: CSE_00260
   KEGG R07159

5. D-glyceraldehyde-3-phosphate:NADP+ oxidoreductase (phosphorylating), EC 1.2.1.13, 1.2.1.59
   H(+) + 3-phosphonato-D-glyceroyl phosphate(4-) + NADPH ⇌ NADP(+) + D-glyceraldehyde 3-phosphate + phosphate  (intracellular)
   Genes: CSE_06480
   KEGG R01063

6. D-glyceraldehyde 3-phosphate:NADP+ oxidoreductase, EC 1.2.1.9
   H2O + NADP(+) + D-glyceraldehyde 3-phosphate ⇌ 2 H(+) + 3-phospho-D-glycerate + NADPH  (intracellular)
   Genes: CSE_00260
   KEGG R01058

7. 2-Phospho-D-glycerate 2,3-phosphomutase, EC 5.4.2.1, 5.4.2.4
   3-phospho-D-glycerate ⇌ 2-phospho-D-glycerate  (intracellular)
   Genes: CSE_03430
   KEGG R01518

8. 2-phospho-D-glycerate hydro-lyase (phosphoenolpyruvate-forming), EC 4.2.1.11
   H2O + phosphoenolpyruvate ⇌ 2-phospho-D-glycerate  (intracellular)
   Genes: CSE_08420
   KEGG R00658

9. ATP:3-phospho-D-glycerate 1-phosphotransferase, EC 2.7.2.3
   3-phosphonato-D-glyceroyl phosphate(4-) + ADP ⇌ 3-phospho-D-glycerate + ATP  (intracellular)
   Genes: CSE_06490
   KEGG R01512

10. Ethanol:NADP+ oxidoreductase, EC 1.1.1.1, 1.1.1.184, 1.1.1.191, 1.1.1.2, 1.1.1.21, 1.1.1.215, 1.1.1.263, 1.1.1.265, 1.1.1.283, 1.1.1.71, 1.1.1.72, 1.1.1.79, 1.1.1.91
   H(+) + NADPH + acetaldehyde ⇌ ethanol + NADP(+)  (intracellular)
   Genes: CSE_12190
   KEGG R00746

11. ethanol:NAD+ oxidoreductase, EC 1.1.1.1, 1.1.1.6, 1.1.1.71, 1.1.1.78
   H(+) + NADH(2-) + acetaldehyde ⇌ ethanol + NAD(+)  (intracellular)
   Genes: CSE_12190
   KEGG R00754

12. ethanol:cytochrome c oxidoreductase, EC 1.1.2.8
   2 H(+) + 2 ferrocytochrome c + acetaldehyde ⇌ 2 ferricytochrome c + ethanol  (intracellular)
   Genes: CSE_12190
   KEGG R05198

13. ethanol:cytochrome c oxidoreductase, EC 1.1.2.7
   2 H(+) + 2 a reduced cytochrome cL + acetaldehyde ⇌ ethanol + 2 Cytochrome cL  (intracellular)
   Genes: CSE_12190
   KEGG R09127

14. enzyme N6-(dihydrolipoyl)lysine:NAD+ oxidoreductase, EC 1.8.1.4
   H(+) + NADH(2-) + Enzyme N6-(lipoyl)lysine ⇌ dihydrolipoylprotein + NAD(+)  (intracellular)
   Genes: CSE_03960 or CSE_01850 or CSE_01860 or CSE_02120 or CSE_02130 or CSE_02140 or CSE_02150 or CSE_10150 or CSE_10160 or CSE_10170 or CSE_10180 or CSE_15790 or CSE_15800 or CSE_01730 or CSE_01740 or CSE_01750 or CSE_06840 or CSE_06850 or CSE_06860 or CSE_06870
   KEGG R07618

15. acetyl-CoA:enzyme N6-(dihydrolipoyl)lysine S-acetyltransferase, EC 2.3.1.12
   dihydrolipoylprotein + acetyl-CoA(4-) ⇌ CoA + [Dihydrolipoyllysine-residue acetyltransferase] S-acetyldihydrolipoyllysine  (intracellular)
   Genes: CSE_01750 or CSE_01730 or CSE_01740 or CSE_03960 or CSE_06840 or CSE_06850 or CSE_06860 or CSE_06870
   KEGG R02569

16. R03270, EC 1.2.4.1
   H(+) + [Dihydrolipoyllysine-residue acetyltransferase] S-acetyldihydrolipoyllysine + Thiamine diphosphate ⇌ 2-Hydroxyethyl-ThPP + Enzyme N6-(lipoyl)lysine  (intracellular)
   Genes: CSE_01730 or CSE_01740 or CSE_01750 or CSE_03960 or CSE_06840 or CSE_06850 or CSE_06860 or CSE_06870
   KEGG R03270

17. pyruvate:thiamin diphosphate acetaldehydetransferase (decarboxylating), EC 1.2.4.1, 2.2.1.6, 4.1.1.1
   H(+) + H(+) + pyruvate + Thiamine diphosphate ⇌ CO(2) + 2-Hydroxyethyl-ThPP  (intracellular)
   Genes: CSE_01730 or CSE_01740 or CSE_01750 or CSE_03960 or CSE_06840 or CSE_06850 or CSE_06860 or CSE_06870
   KEGG R00014

18. GTP:oxaloacetate carboxy-lyase (adding GTP;phosphoenolpyruvate-forming), EC 4.1.1.32
   H(+) + oxaloacetate + GTP ⇌ CO(2) + GDP(2-) + phosphoenolpyruvate  (intracellular)
   Genes: CSE_06720 or CSE_13800
   KEGG R00431

19. ITP:oxaloacetate carboxy-lyase (adding ITP; phosphoenolpyruvate-forming), EC 4.1.1.32, 4.1.1.49
   H(+) + CO(2) + phosphoenolpyruvate + IDP ⇌ ITP(3-) + oxaloacetate  (intracellular)
   Genes: CSE_06720 or CSE_13800
   KEGG R00726

20. ATP:oxaloacetate carboxy-lyase (transphosphorylating;phosphoenolpyruvate-forming), EC 4.1.1.49
   CO(2) + ADP + phosphoenolpyruvate ⇌ ATP + oxaloacetate  (intracellular)
   Genes: CSE_06720 or CSE_13800
   KEGG R00341

21. pyruvate:ferredoxin 2-oxidoreductase (CoA-acetylating), EC 1.2.7.-, 1.2.7.1
   H(+) + CO(2) + reduced ferredoxin + acetyl-CoA(4-) ⇌ CoA + oxidized ferredoxin + pyruvate  (intracellular)
   Genes: CSE_06840 or CSE_06850 or CSE_06860 or CSE_06870 or CSE_01730 or CSE_01740 or CSE_01750 or CSE_03960
   KEGG R01196

22. ATP:pyruvate 2-O-phosphotransferase, EC 2.7.1.40
   pyruvate + ATP ⇌ H(+) + ADP + phosphoenolpyruvate  (intracellular)
   Genes: CSE_06940 or CSE_09350
   KEGG R00200

23. ATP:D-fructose-6-phosphate 1-phosphotransferase, EC 2.7.1.11
   H(+) + D-fructofuranose 1,6-bisphosphate(4-) + ADP ⇌ ATP + beta-D-fructofuranose 6-phosphate(2-)  (intracellular)
   Genes: CSE_07990 or CSE_08000 or CSE_14840
   KEGG R00756, R04779

24. alpha-D-Glucose 6-phosphate ketol-isomerase, EC 5.3.1.9
   beta-D-fructofuranose 6-phosphate(2-) ⇌ alpha-D-glucose 6-phosphate(2-)  (intracellular)
   Genes: CSE_09110
   KEGG R02740

25. alpha-D-Glucose 6-phosphate ketol-isomerase, EC 5.1.3.15, 5.3.1.9
   alpha-D-glucose 6-phosphate(2-) ⇌ beta-D-glucose 6-phosphate(2-)  (intracellular)
   Genes: CSE_09110
   KEGG R02739

26. D-glucose-6-phosphate aldose-ketose-isomerase, EC 5.3.1.9
   beta-D-fructofuranose 6-phosphate(2-) ⇌ beta-D-glucose 6-phosphate(2-)  (intracellular)
   Genes: CSE_09110
   KEGG R00771, R03321

27. ATP:beta-D-glucose 6-phosphotransferase, EC 2.7.1.1, 2.7.1.2
   H(+) + beta-D-glucose 6-phosphate(2-) + ADP ⇌ beta-D-glucose + ATP  (intracellular)
   Genes: CSE_10060
   KEGG R01600

28. Polyphosphate:D-glucose 6-phosphotransferase, EC 2.7.1.63
   beta-D-glucose + an oligophosphate ⇌ an oligophosphate + beta-D-glucose 6-phosphate(2-)  (intracellular)
   Genes: CSE_10060
   KEGG R02187

29. Polyphosphate:D-glucose 6-phosphotransferase, EC 2.7.1.63
   an oligophosphate + alpha-D-glucose ⇌ an oligophosphate + alpha-D-glucose 6-phosphate(2-)  (intracellular)
   Genes: CSE_10060
   KEGG R02189

30. ATP:alpha-D-glucose 6-phosphotransferase, EC 2.7.1.1, 2.7.1.2
   H(+) + alpha-D-glucose 6-phosphate(2-) + ADP ⇌ ATP + alpha-D-glucose  (intracellular)
   Genes: CSE_10060
   KEGG R01786

31. alpha-D-Glucose 6-phosphate phosphohydrolase, EC 3.1.3.9
   H2O + alpha-D-glucose 6-phosphate(2-) ⇌ phosphate + alpha-D-glucose  (intracellular)
   Genes: CSE_10060
   KEGG R01788

32. ADP:D-glucose 6-phosphotransferase, EC 2.7.1.147
   H(+) + AMP + alpha-D-glucose 6-phosphate(2-) ⇌ ADP + alpha-D-glucose  (intracellular)
   Genes: CSE_10060
   KEGG R09085

33. ADP:D-glucose 6-phosphotransferase, EC 2.7.1.147
   H(+) + AMP + beta-D-glucose 6-phosphate(2-) ⇌ beta-D-glucose + ADP  (intracellular)
   Genes: CSE_10060
   KEGG R09086

34. D-Fructose-1,6-bisphosphate 1-phosphohydrolase, EC 3.1.3.11
   H2O + D-fructofuranose 1,6-bisphosphate(4-) ⇌ beta-D-fructofuranose 6-phosphate(2-) + phosphate  (intracellular)
   Genes: CSE_07990 or CSE_08000 or CSE_14840
   KEGG R00762, R04780

35. ADP:D-fructose-6-phosphate 1-phosphotransferase, EC 2.7.1.146
   H(+) + AMP + D-fructofuranose 1,6-bisphosphate(4-) ⇌ ADP + beta-D-fructofuranose 6-phosphate(2-)  (intracellular)
   Genes: CSE_07990 or CSE_08000 or CSE_14840
   KEGG R05805, R09084

Subsystem: Glycolysis / Gluconeogenesis